One subsystem of 46867.0 (lanl/friendlyNets), a genome-scale metabolic model of Clostridium chauvoei: 3 reactions and 3 genes.
The model file names no subsystems; reactions are grouped by the subsystem or pathway that their identifiers have in BiGG, VMH, KEGG or MetaCyc, so a group may be only a fragment of its pathway.

1. rxn02527, EC 1.1.1.-
   Butanal + NADH + H+ <=> n-Butanol + NAD  (cytosol)
   Genes: BTM20_RS08805

2. butanoyl-CoA:phosphate butanoyltransferase, EC 2.3.1.19
   Phosphate + Butyryl-CoA <=> Butanoylphosphate + CoA  (cytosol)
   Genes: ptb

3. ATP:butanoate 1-phosphotransferase, EC 2.7.2.7
   Butyrate + ATP <=> ADP + Butanoylphosphate  (cytosol)
   Genes: buk

Subsystem: Butanoate metabolism